Lactobacillus helveticus CIRM-BIA 953 (Tjmoutinho/Lactobacillus): Sphingolipid metabolism
Organism: Lactobacillus helveticus
4 reactions and 5 genes.
The model file names no subsystems; reactions are grouped by the subsystem or pathway that their identifiers have in BiGG, VMH, KEGG or MetaCyc, so a group may be only a fragment of its pathway.

reaction | equation | compartment | EC | gene rule | PMID
beta-D-Galactosyl-1,4-beta-D-glucosylceramide galactohydrolase | H2O + LacCer <=> Galactose + Glucocerebroside | cytosol | 3.2.1.23 | 1226335_._3_._peg_._15 or 1226335_._3_._peg_._16 | -
beta-D-Galactosyl-1,4-beta-D-glucosylceramide galactohydrolase | H2O + LacCer <=> beta D-Galactose + Glucocerebroside | cytosol | 3.2.1.23 | 1226335_._3_._peg_._15 or 1226335_._3_._peg_._16 | -
Sphingomyelin cholinephosphohydrolase | H2O + Sphingomyelin <=> H+ + Ceramide + Phosphocholine | cytosol | 3.1.4.12 | 1226335_._3_._peg_._2400 | -
Acylneuraminyl hydrolase | Neu5Ac + Cerebroside <=> H2O + GM4 | cytosol | 3.2.1.18 | 1226335_._3_._peg_._216 or 1226335_._3_._peg_._217 | -

Genes: 1226335_._3_._peg_._15, 1226335_._3_._peg_._16, 1226335_._3_._peg_._2400, 1226335_._3_._peg_._216, 1226335_._3_._peg_._217